Transport, periplasmatic in Shigella sonnei 4822 66 (part 6 of 6)
Subsystem of AGORA2 Shigella sonnei 4822 66, a genome-scale metabolic model of Shigella sonnei 4822 66, version 2.01. It holds 1069 reactions.

- SCH 57871 [extracellular space] <=> SCH 57871 [periplasm]. SCH 57871 diffusion extracellular to periplasm, no gene assigned.
- selenite [extracellular space] <=> selenite [periplasm]. selenite diffusion extracellular to periplasm, no gene assigned.
- selenate [extracellular space] <=> selenate [periplasm]. selenate diffusion extracellular to periplasm, no gene assigned.
- D-serine [extracellular space] <=> D-serine [periplasm]. D-serine diffusion extracellular to periplasm, no gene assigned.
- H+ [periplasm] + D-serine [periplasm] <=> H+ [cytosol] + D-serine [cytosol]. d_Serine transport via proton symport, periplasmatic, no gene assigned.
- L-serine [extracellular space] <=> L-serine [periplasm]. L-serine diffusion extracellular to periplasm, no gene assigned.
- H+ [periplasm] + L-serine [periplasm] => H+ [cytosol] + L-serine [cytosol]. Major Facilitator (Mfs) Tcdb:2.A.18.8.1, periplasmatic, no gene assigned.
- L-serine [periplasm] <=> L-serine [cytosol]. Major Facilitator (Mfs) Tcdb:2.A.1.44.1, periplasmatic, no gene assigned.
- Nw 1689 Acyl Glucuronide [extracellular space] <=> Nw 1689 Acyl Glucuronide [periplasm]. Nw 1689 Acyl Glucuronide diffusion extracellular to periplasm, no gene assigned.
- H+ [periplasm] + Nw 1689 Acyl Glucuronide [periplasm] => H+ [cytosol] + Nw 1689 Acyl Glucuronide [cytosol]. Glucuronate transport in via proton symport Nw 1689 Acyl Glucuronide, periplasmatic, no gene assigned.
- Nw 1689 (N-Dealkylated Safinamide) [cytosol] => Nw 1689 (N-Dealkylated Safinamide) [periplasm]. beta-glucuronidase reaction product export Nw 1689 (N-Dealkylated Safinamide), periplasmatic, no gene assigned.
- Nw 1689 (N-Dealkylated Safinamide) [extracellular space] <=> Nw 1689 (N-Dealkylated Safinamide) [periplasm]. Nw 1689 (N-Dealkylated Safinamide) diffusion extracellular to periplasm, no gene assigned.
- Sulfathiazole Glucuronide [extracellular space] <=> Sulfathiazole Glucuronide [periplasm]. Sulfathiazole Glucuronide diffusion extracellular to periplasm, no gene assigned.
- H+ [periplasm] + Sulfathiazole Glucuronide [periplasm] => H+ [cytosol] + Sulfathiazole Glucuronide [cytosol]. Glucuronate transport in via proton symport Sulfathiazole Glucuronide, periplasmatic, no gene assigned.
- Sulfathiazole [cytosol] => Sulfathiazole [periplasm]. beta-glucuronidase reaction product export Sulfathiazole, periplasmatic, no gene assigned.
- Sulfathiazole [extracellular space] <=> Sulfathiazole [periplasm]. Sulfathiazole diffusion extracellular to periplasm, no gene assigned.
- Siroheme [extracellular space] <=> Siroheme [periplasm]. Siroheme diffusion extracellular to periplasm, no gene assigned.
- ATP [cytosol] + H2O [cytosol] + Siroheme [periplasm] => ADP [cytosol] + H+ [cytosol] + phosphate [cytosol] + Siroheme [cytosol]. Siroheme transport via ABC system, periplasmatic, no gene assigned.
- simvastatin-acyl-glucuronide [extracellular space] <=> simvastatin-acyl-glucuronide [periplasm]. simvastatin-acyl-glucuronide diffusion extracellular to periplasm, no gene assigned.
- H+ [periplasm] + simvastatin-acyl-glucuronide [periplasm] => H+ [cytosol] + simvastatin-acyl-glucuronide [cytosol]. Glucuronate transport in via proton symport simvastatin-acyl-glucuronide, periplasmatic, no gene assigned.
- 2-Sulfamoylacetylphenol Glucuronide [extracellular space] <=> 2-Sulfamoylacetylphenol Glucuronide [periplasm]. 2-Sulfamoylacetylphenol Glucuronide diffusion extracellular to periplasm, no gene assigned.
- H+ [periplasm] + 2-Sulfamoylacetylphenol Glucuronide [periplasm] => H+ [cytosol] + 2-Sulfamoylacetylphenol Glucuronide [cytosol]. Glucuronate transport in via proton symport 2-Sulfamoylacetylphenol Glucuronide, periplasmatic, no gene assigned.
- 2-Sulfamoylacetylphenol [cytosol] => 2-Sulfamoylacetylphenol [periplasm]. beta-glucuronidase reaction product export 2-Sulfamoylacetylphenol, periplasmatic, no gene assigned.
- 2-Sulfamoylacetylphenol [extracellular space] <=> 2-Sulfamoylacetylphenol [periplasm]. 2-Sulfamoylacetylphenol diffusion extracellular to periplasm, no gene assigned.
- simvastatin dihydroxy acid form [cytosol] => simvastatin dihydroxy acid form [periplasm]. beta-glucuronidase reaction product export simvastatin dihydroxy acid form, periplasmatic, no gene assigned.
- simvastatin dihydroxy acid form [extracellular space] <=> simvastatin dihydroxy acid form [periplasm]. simvastatin dihydroxy acid form diffusion extracellular to periplasm, no gene assigned.
- SN38 glucuronide [extracellular space] <=> SN38 glucuronide [periplasm]. SN38 glucuronide diffusion extracellular to periplasm, no gene assigned.
- H+ [periplasm] + SN38 glucuronide [periplasm] => H+ [cytosol] + SN38 glucuronide [cytosol]. Glucuronate transport in via proton symport SN38 glucuronide, periplasmatic, no gene assigned.
- SN-38 [cytosol] => SN-38 [periplasm]. beta-glucuronidase reaction product export SN-38 (active metabolite of irinotecan), periplasmatic, no gene assigned.
- SN-38 [extracellular space] <=> SN-38 [periplasm]. SN-38 diffusion extracellular to periplasm, no gene assigned.
- sulfate [extracellular space] <=> sulfate [periplasm]. sulfate diffusion extracellular to periplasm, no gene assigned.
- ATP [cytosol] + H2O [cytosol] + sulfate [periplasm] => ADP [cytosol] + H+ [cytosol] + phosphate [cytosol] + sulfate [cytosol]. sulfate transport via ABC system, periplasmatic (EC 3.6.3.25), no gene assigned.
- Spermidine [extracellular space] <=> Spermidine [periplasm]. Spermidine diffusion extracellular to periplasm, no gene assigned.
- ATP [cytosol] + H2O [cytosol] + Spermidine [periplasm] => ADP [cytosol] + H+ [cytosol] + phosphate [cytosol] + Spermidine [cytosol]. spermidine transport via ABC system, periplasmatic (EC 3.6.3.31), no gene assigned.
- Sulfinpyrazone Glucuronide [extracellular space] <=> Sulfinpyrazone Glucuronide [periplasm]. Sulfinpyrazone Glucuronide diffusion extracellular to periplasm, no gene assigned.
- H+ [periplasm] + Sulfinpyrazone Glucuronide [periplasm] => H+ [cytosol] + Sulfinpyrazone Glucuronide [cytosol]. Glucuronate transport in via proton symport Sulfinpyrazone Glucuronide, periplasmatic, no gene assigned.
- Sulfinpyrazone Sulfone Glucuronide [extracellular space] <=> Sulfinpyrazone Sulfone Glucuronide [periplasm]. Sulfinpyrazone Sulfone Glucuronide diffusion extracellular to periplasm, no gene assigned.
- H+ [periplasm] + Sulfinpyrazone Sulfone Glucuronide [periplasm] => H+ [cytosol] + Sulfinpyrazone Sulfone Glucuronide [cytosol]. Glucuronate transport in via proton symport Sulfinpyrazone Sulfone Glucuronide, periplasmatic, no gene assigned.
- Sulfinpyrazone Sulfone [cytosol] => Sulfinpyrazone Sulfone [periplasm]. beta-glucuronidase reaction product export Sulfinpyrazone Sulfone, periplasmatic, no gene assigned.
- Sulfinpyrazone Sulfone [extracellular space] <=> Sulfinpyrazone Sulfone [periplasm]. Sulfinpyrazone Sulfone diffusion extracellular to periplasm, no gene assigned.
- Sulfinpyrazone [cytosol] => Sulfinpyrazone [periplasm]. beta-glucuronidase reaction product export Sulfinpyrazone, periplasmatic, no gene assigned.
- Sulfinpyrazone [extracellular space] <=> Sulfinpyrazone [periplasm]. Sulfinpyrazone diffusion extracellular to periplasm, no gene assigned.
- Sitagliptin M3 (Ether Glucuronide Conjugate Of A Hydroxylated Derivative) [extracellular space] <=> Sitagliptin M3 (Ether Glucuronide Conjugate Of A Hydroxylated Derivative) [periplasm]. Sitagliptin M3 (Ether Glucuronide Conjugate Of A Hydroxylated Derivative) diffusion extracellular to periplasm, no gene assigned.
- H+ [periplasm] + Sitagliptin M3 (Ether Glucuronide Conjugate Of A Hydroxylated Derivative) [periplasm] => H+ [cytosol] + Sitagliptin M3 (Ether Glucuronide Conjugate Of A Hydroxylated Derivative) [cytosol]. Glucuronate transport in via proton symport Sitagliptin M3 (Ether Glucuronide Conjugate Of A Hydroxylated Derivative), periplasm... <Preview truncated at 128 characters>, no gene assigned.
- Sitagliptin M4 (N-Carbomyl Glucuronide Conjugate) [extracellular space] <=> Sitagliptin M4 (N-Carbomyl Glucuronide Conjugate) [periplasm]. Sitagliptin M4 (N-Carbomyl Glucuronide Conjugate) diffusion extracellular to periplasm, no gene assigned.
- H+ [periplasm] + Sitagliptin M4 (N-Carbomyl Glucuronide Conjugate) [periplasm] => H+ [cytosol] + Sitagliptin M4 (N-Carbomyl Glucuronide Conjugate) [cytosol]. Glucuronate transport in via proton symport Sitagliptin M4 (N-Carbomyl Glucuronide Conjugate), periplasmatic, no gene assigned.
- Sitagliptin [cytosol] => Sitagliptin [periplasm]. beta-glucuronidase reaction product export Sitagliptin, periplasmatic, no gene assigned.
- Sitagliptin [extracellular space] <=> Sitagliptin [periplasm]. Sitagliptin diffusion extracellular to periplasm, no gene assigned.
- Stachyose [extracellular space] <=> Stachyose [periplasm]. Stachyose diffusion extracellular to periplasm, no gene assigned.
- ATP [cytosol] + H2O [cytosol] + Stachyose [periplasm] => ADP [cytosol] + H+ [cytosol] + phosphate [cytosol] + Stachyose [cytosol]. stachyose transport via ABC system (import), periplasmatic, no gene assigned.
- Sucrose [extracellular space] <=> Sucrose [periplasm]. Sucrose diffusion extracellular to periplasm, no gene assigned.
- Phosphoenolpyruvate [cytosol] + Sucrose [periplasm] => Pyruvate [cytosol] + Sucrose 6-phosphate [cytosol]. sucrose transport via PEP:Pyr PTS, periplasmatic, no gene assigned.
- sulfoacetate [extracellular space] <=> sulfoacetate [periplasm]. sulfoacetate diffusion extracellular to periplasm, no gene assigned.
- ATP [cytosol] + H2O [cytosol] + sulfoacetate [periplasm] => ADP [cytosol] + H+ [cytosol] + phosphate [cytosol] + sulfoacetate [cytosol]. sulfoacetate transport via ABC system, periplasmatic, no gene assigned.
- S-4-Hydroxywarfarin Glucuronate [extracellular space] <=> S-4-Hydroxywarfarin Glucuronate [periplasm]. S-4-Hydroxywarfarin Glucuronate diffusion extracellular to periplasm, no gene assigned.
- S-4-Hydroxywarfarin Glucuronate [periplasm] + H+ [periplasm] => S-4-Hydroxywarfarin Glucuronate [cytosol] + H+ [cytosol]. Glucuronate transport in via proton symport S-4-Hydroxywarfarin Glucuronate, periplasmatic, no gene assigned.
- S-4-Hydroxywarfarin [cytosol] => S-4-Hydroxywarfarin [periplasm]. beta-glucuronidase reaction product export S-4-Hydroxywarfarin, periplasmatic, no gene assigned.
- S-4-Hydroxywarfarin [extracellular space] <=> S-4-Hydroxywarfarin [periplasm]. S-4-Hydroxywarfarin diffusion extracellular to periplasm, no gene assigned.
- S-6-Hydroxywarfarin Glucuronate [extracellular space] <=> S-6-Hydroxywarfarin Glucuronate [periplasm]. S-6-Hydroxywarfarin Glucuronate diffusion extracellular to periplasm, no gene assigned.
- S-6-Hydroxywarfarin Glucuronate [periplasm] + H+ [periplasm] => S-6-Hydroxywarfarin Glucuronate [cytosol] + H+ [cytosol]. Glucuronate transport in via proton symport S-6-Hydroxywarfarin Glucuronate, periplasmatic, no gene assigned.
- S-6-Hydroxywarfarin [cytosol] => S-6-Hydroxywarfarin [periplasm]. beta-glucuronidase reaction product export S-6-Hydroxywarfarin, periplasmatic, no gene assigned.
- S-6-Hydroxywarfarin [extracellular space] <=> S-6-Hydroxywarfarin [periplasm]. S-6-Hydroxywarfarin diffusion extracellular to periplasm, no gene assigned.
- N-(2-Methyl-3-Chlorophenyl)-Anthranilic Acid [extracellular space] <=> N-(2-Methyl-3-Chlorophenyl)-Anthranilic Acid [periplasm]. N-(2-Methyl-3-Chlorophenyl)-Anthranilic Acid diffusion extracellular to periplasm, no gene assigned.
- H+ [periplasm] + N-(2-Methyl-3-Chlorophenyl)-Anthranilic Acid [periplasm] => H+ [cytosol] + N-(2-Methyl-3-Chlorophenyl)-Anthranilic Acid [cytosol]. Glucuronate transport in via proton symport N-(2-Methyl-3-Chlorophenyl)-Anthranilic Acid, periplasmatic, no gene assigned.
- Taurine [extracellular space] <=> Taurine [periplasm]. Taurine diffusion extracellular to periplasm, no gene assigned.
- ATP [cytosol] + H2O [cytosol] + Taurine [periplasm] => ADP [cytosol] + H+ [cytosol] + phosphate [cytosol] + Taurine [cytosol]. taurine transport via ABC system, periplasmatic (EC 3.6.3.36), no gene assigned.
- Troglitazone Glucuronide [extracellular space] <=> Troglitazone Glucuronide [periplasm]. Troglitazone Glucuronide diffusion extracellular to periplasm, no gene assigned.
- H+ [periplasm] + Troglitazone Glucuronide [periplasm] => H+ [cytosol] + Troglitazone Glucuronide [cytosol]. Glucuronate transport in via proton symport Troglitazone Glucuronide, periplasmatic, no gene assigned.
- Troglitazone [cytosol] => Troglitazone [periplasm]. beta-glucuronidase reaction product export Troglitazone, periplasmatic, no gene assigned.
- Troglitazone [extracellular space] <=> Troglitazone [periplasm]. Troglitazone diffusion extracellular to periplasm, no gene assigned.
- Thiamin [extracellular space] <=> Thiamin [periplasm]. Thiamin diffusion extracellular to periplasm, no gene assigned.
- ATP [cytosol] + H2O [cytosol] + Thiamin [periplasm] => ADP [cytosol] + H+ [cytosol] + phosphate [cytosol] + Thiamin [cytosol]. thiamine transport via ABC system, periplasmatic, no gene assigned.
- L-threonine [extracellular space] <=> L-threonine [periplasm]. L-threonine diffusion extracellular to periplasm, no gene assigned.
- H+ [periplasm] + L-threonine [periplasm] <=> H+ [cytosol] + L-threonine [cytosol]. L-threonine reversible transport via proton symport, periplasmatic, no gene assigned.
- thiomethyl-sulphoxide-conjugate-acetaminophen [cytosol] => thiomethyl-sulphoxide-conjugate-acetaminophen [periplasm]. beta-glucuronidase reaction product export thiomethyl-sulphoxide-conjugate-acetaminophen, periplasmatic, no gene assigned.
- thiomethyl-sulphoxide-conjugate-acetaminophen [extracellular space] <=> thiomethyl-sulphoxide-conjugate-acetaminophen [periplasm]. thiomethyl-sulphoxide-conjugate-acetaminophen diffusion extracellular to periplasm, no gene assigned.
- Thymidine [extracellular space] <=> Thymidine [periplasm]. Thymidine diffusion extracellular to periplasm, no gene assigned.
- H+ [periplasm] + Thymidine [periplasm] <=> H+ [cytosol] + Thymidine [cytosol]. Thymidine Transport in via Proton Symport Reversible, periplasmatic, no gene assigned.
- Sodium [periplasm] + Thymidine [periplasm] => Sodium [cytosol] + Thymidine [cytosol]. Thymidine Transport in via Sodium Symport, periplasmatic, no gene assigned.
- Tolfenamic Acid 1A [cytosol] => Tolfenamic Acid 1A [periplasm]. beta-glucuronidase reaction product export Tolfenamic Acid 1A, periplasmatic, no gene assigned.
- Tolfenamic Acid 1A [extracellular space] <=> Tolfenamic Acid 1A [periplasm]. Tolfenamic Acid 1A diffusion extracellular to periplasm, no gene assigned.
- Tolfenamic Acid 1B [cytosol] => Tolfenamic Acid 1B [periplasm]. beta-glucuronidase reaction product export Tolfenamic Acid 1B, periplasmatic, no gene assigned.
- Tolfenamic Acid 1B [extracellular space] <=> Tolfenamic Acid 1B [periplasm]. Tolfenamic Acid 1B diffusion extracellular to periplasm, no gene assigned.
- Tolfenamic Acid 1X [cytosol] => Tolfenamic Acid 1X [periplasm]. beta-glucuronidase reaction product export Tolfenamic Acid 1X, periplasmatic, no gene assigned.
- Tolfenamic Acid 1X [extracellular space] <=> Tolfenamic Acid 1X [periplasm]. Tolfenamic Acid 1X diffusion extracellular to periplasm, no gene assigned.
- Tolfenamic Acid 2A [cytosol] => Tolfenamic Acid 2A [periplasm]. beta-glucuronidase reaction product export Tolfenamic Acid 2A, periplasmatic, no gene assigned.
- Tolfenamic Acid 2A [extracellular space] <=> Tolfenamic Acid 2A [periplasm]. Tolfenamic Acid 2A diffusion extracellular to periplasm, no gene assigned.
- Tolfenamic Acid 2 [cytosol] => Tolfenamic Acid 2 [periplasm]. beta-glucuronidase reaction product export Tolfenamic Acid 2, periplasmatic, no gene assigned.
- Tolfenamic Acid 2 [extracellular space] <=> Tolfenamic Acid 2 [periplasm]. Tolfenamic Acid 2 diffusion extracellular to periplasm, no gene assigned.
- Tolfenamic Acid 3 [cytosol] => Tolfenamic Acid 3 [periplasm]. beta-glucuronidase reaction product export Tolfenamic Acid 3, periplasmatic, no gene assigned.
- Tolfenamic Acid 3 [extracellular space] <=> Tolfenamic Acid 3 [periplasm]. Tolfenamic Acid 3 diffusion extracellular to periplasm, no gene assigned.
- Tolfenamic Acid 4 [cytosol] => Tolfenamic Acid 4 [periplasm]. beta-glucuronidase reaction product export Tolfenamic Acid 4, periplasmatic, no gene assigned.
- Tolfenamic Acid 4 [extracellular space] <=> Tolfenamic Acid 4 [periplasm]. Tolfenamic Acid 4 diffusion extracellular to periplasm, no gene assigned.
- N-(2-Hydroxymethyl-3-Chlorophenyl)-Anthranilic Acid [extracellular space] <=> N-(2-Hydroxymethyl-3-Chlorophenyl)-Anthranilic Acid [periplasm]. N-(2-Hydroxymethyl-3-Chlorophenyl)-Anthranilic Acid  diffusion extracellular to periplasm, no gene assigned.
- H+ [periplasm] + N-(2-Hydroxymethyl-3-Chlorophenyl)-Anthranilic Acid [periplasm] => H+ [cytosol] + N-(2-Hydroxymethyl-3-Chlorophenyl)-Anthranilic Acid [cytosol]. Glucuronate transport in via proton symport N-(2-Hydroxymethyl-3-Chlorophenyl)-Anthranilic Acid, periplasmatic, no gene assigned.
- N-(2-Hydroxymethyl-3-Chloro-4-Hydroxyphenyl)-Anthranilic Acid [extracellular space] <=> N-(2-Hydroxymethyl-3-Chloro-4-Hydroxyphenyl)-Anthranilic Acid [periplasm]. N-(2-Hydroxymethyl-3-Chloro-4-Hydroxyphenyl)-Anthranilic Acid  diffusion extracellular to periplasm, no gene assigned.
- H+ [periplasm] + N-(2-Hydroxymethyl-3-Chloro-4-Hydroxyphenyl)-Anthranilic Acid [periplasm] => H+ [cytosol] + N-(2-Hydroxymethyl-3-Chloro-4-Hydroxyphenyl)-Anthranilic Acid [cytosol]. Glucuronate transport in via proton symport N-(2-Hydroxymethyl-3-Chloro-4-Hydroxyphenyl)-Anthranilic Acid, periplasmatic, no gene assigned.
- N-(2-Formyl-3-Chlorophenyl) Anthranilic Acid [extracellular space] <=> N-(2-Formyl-3-Chlorophenyl) Anthranilic Acid [periplasm]. N-(2-Formyl-3-Chlorophenyl) Anthranilic Acid  diffusion extracellular to periplasm, no gene assigned.
- H+ [periplasm] + N-(2-Formyl-3-Chlorophenyl) Anthranilic Acid [periplasm] => H+ [cytosol] + N-(2-Formyl-3-Chlorophenyl) Anthranilic Acid [cytosol]. Glucuronate transport in via proton symport N-(2-Formyl-3-Chlorophenyl) Anthranilic Acid, periplasmatic, no gene assigned.
- Tolfenamic Acid M4A [extracellular space] <=> Tolfenamic Acid M4A [periplasm]. Tolfenamic Acid M4A diffusion extracellular to periplasm, no gene assigned.
- H+ [periplasm] + Tolfenamic Acid M4A [periplasm] => H+ [cytosol] + Tolfenamic Acid M4A [cytosol]. Glucuronate transport in via proton symport Tolfenamic Acid M4A, periplasmatic, no gene assigned.
- N-(2-Methyl-3- Chloro-4-Hydroxyphenyl)-Anthranilic Acid [extracellular space] <=> N-(2-Methyl-3- Chloro-4-Hydroxyphenyl)-Anthranilic Acid [periplasm]. N-(2-Methyl-3- Chloro-4-Hydroxyphenyl)-Anthranilic Acid  diffusion extracellular to periplasm, no gene assigned.
- H+ [periplasm] + N-(2-Methyl-3- Chloro-4-Hydroxyphenyl)-Anthranilic Acid [periplasm] => H+ [cytosol] + N-(2-Methyl-3- Chloro-4-Hydroxyphenyl)-Anthranilic Acid [cytosol]. Glucuronate transport in via proton symport N-(2-Methyl-3- Chloro-4-Hydroxyphenyl)-Anthranilic Acid, periplasmatic, no gene assigned.
- Tolfenamic Acid M5A [extracellular space] <=> Tolfenamic Acid M5A [periplasm]. Tolfenamic Acid M5A diffusion extracellular to periplasm, no gene assigned.
- H+ [periplasm] + Tolfenamic Acid M5A [periplasm] => H+ [cytosol] + Tolfenamic Acid M5A [cytosol]. Glucuronate transport in via proton symport Tolfenamic Acid M5A, periplasmatic, no gene assigned.
- Tolfenamic Acid M5B [extracellular space] <=> Tolfenamic Acid M5B [periplasm]. Tolfenamic Acid M5B diffusion extracellular to periplasm, no gene assigned.
- H+ [periplasm] + Tolfenamic Acid M5B [periplasm] => H+ [cytosol] + Tolfenamic Acid M5B [cytosol]. Glucuronate transport in via proton symport Tolfenamic Acid M5B, periplasmatic, no gene assigned.
- N-(2-Methyl-3-Chloro-5-Hydroxyphenyl)-Anthranilic Acid [extracellular space] <=> N-(2-Methyl-3-Chloro-5-Hydroxyphenyl)-Anthranilic Acid [periplasm]. N-(2-Methyl-3-Chloro-5-Hydroxyphenyl)-Anthranilic Acid  diffusion extracellular to periplasm, no gene assigned.
- H+ [periplasm] + N-(2-Methyl-3-Chloro-5-Hydroxyphenyl)-Anthranilic Acid [periplasm] => H+ [cytosol] + N-(2-Methyl-3-Chloro-5-Hydroxyphenyl)-Anthranilic Acid [cytosol]. Glucuronate transport in via proton symport N-(2-Methyl-3-Chloro-5-Hydroxyphenyl)-Anthranilic Acid, periplasmatic, no gene assigned.
- N-(2-Methyl-3-Chloro-5-Hydroxyphenyl)-Anthranilic Acid [cytosol] => N-(2-Methyl-3-Chloro-5-Hydroxyphenyl)-Anthranilic Acid [periplasm]. beta-glucuronidase reaction product export N-(2-Methyl-3-Chloro-5-Hydroxyphenyl)-Anthranilic Acid, periplasmatic, no gene assigned.
- N-(2-Carboxy-3-Chlorophenyl)-Anthranilic Acid [extracellular space] <=> N-(2-Carboxy-3-Chlorophenyl)-Anthranilic Acid [periplasm]. N-(2-Carboxy-3-Chlorophenyl)-Anthranilic Acid  diffusion extracellular to periplasm, no gene assigned.
- H+ [periplasm] + N-(2-Carboxy-3-Chlorophenyl)-Anthranilic Acid [periplasm] => H+ [cytosol] + N-(2-Carboxy-3-Chlorophenyl)-Anthranilic Acid [cytosol]. Glucuronate transport in via proton symport N-(2-Carboxy-3-Chlorophenyl)-Anthranilic Acid, periplasmatic, no gene assigned.
- N-(2-Methyl-3-Chloro-4-Metoxyphenyl)-Anthranilic Acid [extracellular space] <=> N-(2-Methyl-3-Chloro-4-Metoxyphenyl)-Anthranilic Acid [periplasm]. N-(2-Methyl-3-Chloro-4-Metoxyphenyl)-Anthranilic Acid  diffusion extracellular to periplasm, no gene assigned.
- H+ [periplasm] + N-(2-Methyl-3-Chloro-4-Metoxyphenyl)-Anthranilic Acid [periplasm] => H+ [cytosol] + N-(2-Methyl-3-Chloro-4-Metoxyphenyl)-Anthranilic Acid [cytosol]. Glucuronate transport in via proton symport N-(2-Methyl-3-Chloro-4-Metoxyphenyl)-Anthranilic Acid, periplasmatic, no gene assigned.
- Tolfenamic Acid [cytosol] => Tolfenamic Acid [periplasm]. beta-glucuronidase reaction product export Tolfenamic Acid, periplasmatic, no gene assigned.
- Tolfenamic Acid [extracellular space] <=> Tolfenamic Acid [periplasm]. Tolfenamic Acid diffusion extracellular to periplasm, no gene assigned.
- Telmisartan Glucuronide [extracellular space] <=> Telmisartan Glucuronide [periplasm]. Telmisartan Glucuronide diffusion extracellular to periplasm, no gene assigned.
- H+ [periplasm] + Telmisartan Glucuronide [periplasm] => H+ [cytosol] + Telmisartan Glucuronide [cytosol]. Glucuronate transport in via proton symport Telmisartan Glucuronide, periplasmatic, no gene assigned.
- Telmisartan [cytosol] => Telmisartan [periplasm]. beta-glucuronidase reaction product export Telmisartan, periplasmatic, no gene assigned.
- Telmisartan [extracellular space] <=> Telmisartan [periplasm]. Telmisartan diffusion extracellular to periplasm, no gene assigned.
- thiomethyl-conjugate-acetaminophen [cytosol] => thiomethyl-conjugate-acetaminophen [periplasm]. beta-glucuronidase reaction product export thiomethyl-conjugate-acetaminophen, periplasmatic, no gene assigned.
- thiomethyl-conjugate-acetaminophen [extracellular space] <=> thiomethyl-conjugate-acetaminophen [periplasm]. thiomethyl-conjugate-acetaminophen diffusion extracellular to periplasm, no gene assigned.
- Trimethylamine N-oxide [extracellular space] <=> Trimethylamine N-oxide [periplasm]. Trimethylamine N-oxide diffusion extracellular to periplasm, no gene assigned.
- trimethylamine [extracellular space] <=> trimethylamine [periplasm]. trimethylamine diffusion extracellular to periplasm, no gene assigned.
- Tolcapone N-Acetyl Amino Glucuronide [extracellular space] <=> Tolcapone N-Acetyl Amino Glucuronide [periplasm]. Tolcapone N-Acetyl Amino Glucuronide diffusion extracellular to periplasm, no gene assigned.
- H+ [periplasm] + Tolcapone N-Acetyl Amino Glucuronide [periplasm] => H+ [cytosol] + Tolcapone N-Acetyl Amino Glucuronide [cytosol]. Glucuronate transport in via proton symport Tolcapone N-Acetyl Amino Glucuronide, periplasmatic, no gene assigned.
- Tolcapone N-Acetyl Amino Metabolite [cytosol] => Tolcapone N-Acetyl Amino Metabolite [periplasm]. beta-glucuronidase reaction product export Tolcapone N-Acetyl Amino Metabolite, periplasmatic, no gene assigned.
- Tolcapone N-Acetyl Amino Metabolite [extracellular space] <=> Tolcapone N-Acetyl Amino Metabolite [periplasm]. Tolcapone N-Acetyl Amino Metabolite diffusion extracellular to periplasm, no gene assigned.
- Tolcapone Amine Glucuronide [extracellular space] <=> Tolcapone Amine Glucuronide [periplasm]. Tolcapone Amine Glucuronide diffusion extracellular to periplasm, no gene assigned.
- H+ [periplasm] + Tolcapone Amine Glucuronide [periplasm] => H+ [cytosol] + Tolcapone Amine Glucuronide [cytosol]. Glucuronate transport in via proton symport Tolcapone Amine Glucuronide, periplasmatic, no gene assigned.
- Tolcapone Amine Derivative [cytosol] => Tolcapone Amine Derivative [periplasm]. beta-glucuronidase reaction product export Tolcapone Amine Derivative, periplasmatic, no gene assigned.
- Tolcapone Amine Derivative [extracellular space] <=> Tolcapone Amine Derivative [periplasm]. Tolcapone Amine Derivative diffusion extracellular to periplasm, no gene assigned.
- Tolcapone 3-Beta-D-Glucuronide [extracellular space] <=> Tolcapone 3-Beta-D-Glucuronide [periplasm]. Tolcapone 3-Beta-D-Glucuronide diffusion extracellular to periplasm, no gene assigned.
- H+ [periplasm] + Tolcapone 3-Beta-D-Glucuronide [periplasm] => H+ [cytosol] + Tolcapone 3-Beta-D-Glucuronide [cytosol]. Glucuronate transport in via proton symport Tolcapone 3-Beta-D-Glucuronide, periplasmatic, no gene assigned.
- Tolcapone [cytosol] => Tolcapone [periplasm]. beta-glucuronidase reaction product export Tolcapone?Ñ?è, periplasmatic, no gene assigned.
- Tolcapone [extracellular space] <=> Tolcapone [periplasm]. Tolcapone?Ñ?è diffusion extracellular to periplasm, no gene assigned.
- Tempol Hydroxylamine [cytosol] => Tempol Hydroxylamine [periplasm]. beta-glucuronidase reaction product export Tempol Hydroxylamine, periplasmatic, no gene assigned.
- Tempol Hydroxylamine [extracellular space] <=> Tempol Hydroxylamine [periplasm]. Tempol Hydroxylamine diffusion extracellular to periplasm, no gene assigned.
- Tempol 1-O-Glucuronide And 4-O-Glucoside [extracellular space] <=> Tempol 1-O-Glucuronide And 4-O-Glucoside [periplasm]. Tempol 1-O-Glucuronide And 4-O-Glucoside diffusion extracellular to periplasm, no gene assigned.
- H+ [periplasm] + Tempol 1-O-Glucuronide And 4-O-Glucoside [periplasm] => H+ [cytosol] + Tempol 1-O-Glucuronide And 4-O-Glucoside [cytosol]. Glucuronate transport in via proton symport Tempol 1-O-Glucuronide And 4-O-Glucoside, periplasmatic, no gene assigned.
- Tempol 4-O-Glucuronide [extracellular space] <=> Tempol 4-O-Glucuronide [periplasm]. Tempol 4-O-Glucuronide diffusion extracellular to periplasm, no gene assigned.
- H+ [periplasm] + Tempol 4-O-Glucuronide [periplasm] => H+ [cytosol] + Tempol 4-O-Glucuronide [cytosol]. Glucuronate transport in via proton symport Tempol 4-O-Glucuronide, periplasmatic, no gene assigned.
- Tempol 4-O-Glucoside [cytosol] => Tempol 4-O-Glucoside [periplasm]. beta-glucuronidase reaction product export Tempol 4-O-Glucoside, periplasmatic, no gene assigned.
- Tempol 4-O-Glucoside [extracellular space] <=> Tempol 4-O-Glucoside [periplasm]. Tempol 4-O-Glucoside diffusion extracellular to periplasm, no gene assigned.
- Trehalose [extracellular space] <=> Trehalose [periplasm]. Trehalose diffusion extracellular to periplasm, no gene assigned.
- Phosphoenolpyruvate [cytosol] + Trehalose [periplasm] => Pyruvate [cytosol] + alpha,alpha-Trehalose 6-phosphate [cytosol]. trehalose transport via PEP:Pyr PTS, periplasmatic (EC 2.7.1.69), no gene assigned.
- L-tryptophan [extracellular space] <=> L-tryptophan [periplasm]. L-tryptophan diffusion extracellular to periplasm, no gene assigned.
- H+ [periplasm] + L-tryptophan [periplasm] <=> H+ [cytosol] + L-tryptophan [cytosol]. L-tryptophan reversible transport via proton symport, periplasmatic, no gene assigned.
- thiomethyl-sulphoxide-acetaminophen-glucuronide [extracellular space] <=> thiomethyl-sulphoxide-acetaminophen-glucuronide [periplasm]. thiomethyl-sulphoxide-acetaminophen-glucuronide diffusion extracellular to periplasm, no gene assigned.
- H+ [periplasm] + thiomethyl-sulphoxide-acetaminophen-glucuronide [periplasm] => H+ [cytosol] + thiomethyl-sulphoxide-acetaminophen-glucuronide [cytosol]. Glucuronate transport in via proton symport thiomethyl-sulphoxide-acetaminophen-glucuronide, periplasmatic, no gene assigned.
- thiosulfate(2-) [extracellular space] <=> thiosulfate(2-) [periplasm]. thiosulfate(2-) diffusion extracellular to periplasm, no gene assigned.
- ATP [cytosol] + H2O [cytosol] + thiosulfate(2-) [periplasm] => ADP [cytosol] + H+ [cytosol] + phosphate [cytosol] + thiosulfate(2-) [cytosol]. thiosulfate transport via ABC system, periplasmatic (EC 3.6.3.25), no gene assigned.
- tetradecanoate (n-C14:0) [extracellular space] <=> tetradecanoate (n-C14:0) [periplasm]. tetradecanoate (n-C14:0) diffusion extracellular to periplasm, no gene assigned.
- H+ [periplasm] + tetradecanoate (n-C14:0) [periplasm] => H+ [cytosol] + tetradecanoate (n-C14:0) [cytosol]. Tetradecanoate transport via proton symport, periplasmatic, no gene assigned.
- L-tyrosine [extracellular space] <=> L-tyrosine [periplasm]. L-tyrosine diffusion extracellular to periplasm, no gene assigned.
- H+ [periplasm] + L-tyrosine [periplasm] <=> H+ [cytosol] + L-tyrosine [cytosol]. L-tyrosine reversible transport via proton symport, periplasmatic, no gene assigned.
- uracil [extracellular space] <=> uracil [periplasm]. uracil diffusion extracellular to periplasm, no gene assigned.
- H+ [periplasm] + uracil [periplasm] => H+ [cytosol] + uracil [cytosol]. uracil transport in via proton symport, periplasmatic, no gene assigned.
- Uridine [extracellular space] <=> Uridine [periplasm]. Uridine diffusion extracellular to periplasm, no gene assigned.
- H+ [periplasm] + Uridine [periplasm] <=> H+ [cytosol] + Uridine [cytosol]. Uridine Transport in via Proton Symport Reversible, periplasmatic, no gene assigned.
- Sodium [periplasm] + Uridine [periplasm] => Sodium [cytosol] + Uridine [cytosol]. Uridine Transport in via Sodium Symport, periplasmatic, no gene assigned.
- L-valine [extracellular space] <=> L-valine [periplasm]. L-valine diffusion extracellular to periplasm, no gene assigned.
- ATP [cytosol] + H2O [cytosol] + L-valine [periplasm] => ADP [cytosol] + H+ [cytosol] + phosphate [cytosol] + L-valine [cytosol]. L-valine transport via ABC system, periplasmatic, no gene assigned.
- H+ [periplasm] + L-valine [periplasm] <=> H+ [cytosol] + L-valine [cytosol]. L-valine reversible transport via proton symport, periplasmatic, no gene assigned.
- Xanthine [extracellular space] <=> Xanthine [periplasm]. Xanthine diffusion extracellular to periplasm, no gene assigned.
- H+ [periplasm] + Xanthine [periplasm] => H+ [cytosol] + Xanthine [cytosol]. xanthine transport in via proton symport, periplasmatic, no gene assigned.
- aldehydo-D-xylose [extracellular space] <=> aldehydo-D-xylose [periplasm]. aldehydo-D-xylose diffusion extracellular to periplasm, no gene assigned.
- aldehydo-D-xylose [periplasm] <=> aldehydo-D-xylose [cytosol]. D-Xylose Reversible Transport, periplasmatic, no gene assigned.
- Zinc [extracellular space] <=> Zinc [periplasm]. Zinc diffusion extracellular to periplasm, no gene assigned.
- ATP [cytosol] + H2O [cytosol] + Zinc [periplasm] => ADP [cytosol] + H+ [cytosol] + phosphate [cytosol] + Zinc [cytosol]. zinc transport via ABC system, periplasmatic (EC 3.6.3.5), no gene assigned.